Organism: Escherichia albertii KF1
Category: Metabolite Pathway / Metabolic
Propagated by homology from SMP0000794

Description
Lysine is biosynthesized from L-aspartic acid. L-Aspartic acid can be incorporated into the cell through various methods: C4 dicarboxylate/orotate:H+ symporter, glutamate/aspartate:H+ symporter GltP, dicarboxylate transporter, C4 dicarboxylate/C4 monocarboxylate transporter DauA, and glutamate/aspartate ABC transporter. L-Aspartic acid is phosphorylated by an ATP-driven aspartate kinase resulting in ADP and L-aspartyl-4-phosphate. L-Aspartyl-4-phosphate is then dehydrogenated through an NADPH-driven aspartate semialdehyde dehydrogenase resulting in a release of phosphate, NADP, and L-aspartic 4-semialdehyde (involved in methionine biosynthesis). L-Aspartic 4-semialdehyde interacts with a pyruvic acid through a 4-hydroxy-tetrahydrodipicolinate synthase resulting in a release of hydrogen ion, water, and (2S,4S)-4-hydroxy-2,3,4,5-tetrahydrodipicolinate. The latter compound is then reduced by an NADPH-driven 4-hydroxy-tetrahydrodipicolinate reductase resulting in a release of water, NADP, and (S)-2,3,4,5-tetrahydrodipicolinate, This compound interacts with succinyl-CoA and water through a tetrahydrodipicolinate succinylase resulting in a release of coenzyme A and N-succinyl-2-amino-6-ketopimelate. This compound interacts with L-glutamic acid through an N-succinyldiaminopimelate aminotransferase resulting in oxoglutaric acid and N-succinyl-L,L-2,6-diaminopimelate. The latter compound is then desuccinylated by reacting with water through an N-succinyl-L-diaminopimelate desuccinylase resulting in a succinic acid and L,L-diaminopimelate. This compound is then isomerized through a diaminopimelate epimerase resulting in a meso-diaminopimelate (involved in peptidoglycan biosynthesis I). This compound is then decarboxylated by a diaminopimelate decarboxylase resulting in a release of carbon dioxide and L-lysine. L-Lysine is then incorporated into the lysine degradation pathway. Lysine also regulates its own biosynthesis by repressing dihydrodipicolinate synthase and also by repressing lysine-sensitive aspartokinase 3. Diaminopielate is a precursor for lysine as well as other cell wall components. Synthesis of lysine starts by converting L-aspartic acid (L-aspartate) to L-Aspartyl-4-phosphate by aspartate kinase. L-Aspartyl-4-phosphate transforms to form L-aspartic 4-semialdehyde (L-aspartate semialdehyde) by aspartate semialdehyde dehydrogenase with NADPH. L-aspartic 4-semialdehyde can start the metabolic pathway of synthesis of methionine as well as synthesis of threonine. Aspartate kinase can be regulated by its end product: L-Lysine.

Pathway: Lysine Biosynthesis (SMP0385221)